One subsystem of Lactobacillus ruminis ATCC 27782 (Tjmoutinho/Lactobacillus), a genome-scale metabolic model of Ligilactobacillus ruminis ATCC 27782: 3 reactions and 3 genes.
The model file names no subsystems; reactions are grouped by the subsystem or pathway that their identifiers have in BiGG, VMH, KEGG or MetaCyc, so a group may be only a fragment of its pathway.

reaction | equation | compartment | EC | gene rule | PMID
4-hydroxy-5-phenyltetrahydro-1,3-oxazin-2-one:NAD+ oxidoreductase | NAD + 4-Hydroxy-5-phenyltetrahydro-1,3-oxazin-2-one <-> NADH + H+ + 5-Phenyl-1,3-oxazinane-2,4-dione | cytosol | 1.1.1.1 | 1069534_._5_._peg_._1787 or 1069534_._5_._peg_._1889 or 1069534_._5_._peg_._629 | -
alcophosphamide:NAD+ oxidoreductase | NADH + H+ + Aldophosphamide <-> NAD + Alcophosphamide | cytosol | 1.1.1.1 | 1069534_._5_._peg_._1787 or 1069534_._5_._peg_._1889 or 1069534_._5_._peg_._629 | -
2-phenyl-1,3-propanediol monocarbamate:NAD+ oxidoreductase | NAD + 2-Phenyl-1,3-propanediol monocarbamate <-> NADH + H+ + 3-Carbamoyl-2-phenylpropionaldehyde | cytosol | 1.1.1.1 | 1069534_._5_._peg_._1787 or 1069534_._5_._peg_._1889 or 1069534_._5_._peg_._629 | -

Genes: 1069534_._5_._peg_._1787, 1069534_._5_._peg_._1889, 1069534_._5_._peg_._629

Subsystem: Drug metabolism - cytochrome P450